One subsystem of AGORA2 Escherichia coli 2850400, a genome-scale metabolic model of Escherichia coli 2850400, version 2.01: 18 reactions and 35 genes.

1. 2-Hydroxybutyrate:NAD+ Oxidoreductase, EC 1.1.1.27
   2-Hydroxybutyrate + Nicotinamide adenine dinucleotide <-> 2-Oxobutanoate + proton + Nicotinamide adenine dinucleotide - reduced  (cytosol)
   Genes: EC2850400_RS04485
   Rhea 36374; KEGG R01000; MetaNetX MNXR94796

2. 2-Oxobutanoate formate lyase, EC 2.3.1.54
   2-Oxobutanoate + Coenzyme A -> Formate + Propanoyl-CoA  (cytosol)
   Genes: (EC2850400_RS07115 or EC2850400_RS03190 or EC2850400_RS19145) or EC2850400_RS07115
   MetaNetX MNXR3938

3. Acylyl-CoA reductase
   proton + Nicotinamide adenine dinucleotide phosphate - reduced + acryloyl-CoA(4-) <-> Nicotinamide adenine dinucleotide phosphate + Propanoyl-CoA  (cytosol)
   Genes: WP_001281378.1

4. 2-Methylcitrate Synthase, EC 2.3.3.5
   Water + Oxaloacetate + Propanoyl-CoA -> 2-methylcitrate(3-) + Coenzyme A + proton  (cytosol)
   Genes: (EC2850400_RS21875 or WP_001387255.1) or EC2850400_RS02810
   Rhea 23783; KEGG R00931; MetaNetX MNXR101417

5. 2-methylcitrate dehydratase, EC 4.2.1.79
   2-methylcitrate(3-) -> (Z)-but-2-ene-1,2,3-tricarboxylate + Water  (cytosol)
   Genes: EC2850400_RS21870 or WP_001275861.1
   MetaNetX MNXR33677

6. 2-methylisocitrate dehydratase, EC 4.2.1.99
   (Z)-but-2-ene-1,2,3-tricarboxylate + Water -> (2S,3R)-3-hydroxybutane-1,2,3-tricarboxylate  (cytosol)

7. methylisocitrate lyase, EC 4.1.3.30
   (2S,3R)-3-hydroxybutane-1,2,3-tricarboxylate <-> Pyruvate + Succinate  (cytosol)
   Genes: EC2850400_RS21880 or WP_000052146.1
   MetaNetX MNXR3442

8. Malonyl CoA pyruvate carboxytransferase
   Malonyl-CoA + Pyruvate <-> Acetyl-CoA + Oxaloacetate  (cytosol)
   Genes: EC2850400_RS01560
   MetaNetX MNXR14578

9. S 2 Methyl 3 oxopropanoyl CoA pyruvate carboxyltransferase
   (S)-methylmalonyl-CoA(5-) + Pyruvate <-> Oxaloacetate + Propanoyl-CoA  (cytosol)
   Genes: EC2850400_RS01560
   MetaNetX MNXR84576

10. Propanoyl-CoA:acetyl-CoA C-acyltransferase
   choloyl-CoA(4-) + Propanoyl-CoA <-> 3alpha,7alpha,12alpha-trihydroxy-24-oxo-5beta-cholestan-26-oyl-CoA(4-) + Coenzyme A  (cytosol)
   Genes: WP_001361018.1 or EC2850400_RS21805

11. Phosphate acetyltransferase, EC 2.3.1.8
   hydrogenphosphate + Propanoyl-CoA -> Coenzyme A + Propanoyl phosphate  (cytosol)
   Genes: WP_000086722.1 or WP_001388156.1 or EC2850400_RS11430
   MetaNetX MNXR4501

12. Propionate kinase, EC 2.7.2.1
   ADP + Propanoyl phosphate <-> ATP + Propionate  (cytosol)
   Genes: (EC2850400_RS07110 or EC2850400_RS11435 or WP_000095707.1) or (WP_001356028.1 or EC2850400_RS07110) or (EC2850400_RS07110 or WP_001356028.1)
   MetaNetX MNXR4375

13. Acetate Coenzyme A Ligase (ADP-Forming), EC 6.2.1.13
   ATP + Coenzyme A + Propionate -> ADP + hydrogenphosphate + Propanoyl-CoA  (cytosol)
   Genes: (WP_000078239.1 or EC2850400_RS02515) and (WP_000010276.1 or EC2850400_RS21865)
   MetaNetX MNXR95221

14. Acetyl Coenzyme A Synthase (Propionate), EC 6.2.1.17
   ATP + Coenzyme A + Propionate -> AMP + Propanoyl-CoA + Diphosphate  (cytosol)
   Genes: WP_000010276.1 or EC2850400_RS21865
   MetaNetX MNXR95222

15. 3-Hydroxypropionate Dehydrogenase, EC 1.1.1.59
   3-hydroxypropionate + Nicotinamide adenine dinucleotide <-> proton + 3-oxopropanoate + Nicotinamide adenine dinucleotide - reduced  (cytosol)
   Genes: EC2850400_RS15520
   MetaNetX MNXR161

16. 3-Oxopropanoate:NADP+ oxidoreductase (decarboxylating, CoA-acetylating)
   Coenzyme A + 3-oxopropanoate + Nicotinamide adenine dinucleotide phosphate <-> proton + Malonyl-CoA + Nicotinamide adenine dinucleotide phosphate - reduced  (cytosol)
   Genes: WP_001289162.1 or WP_001715749.1 or EC2850400_RS05810
   MetaNetX MNXR8994

17. Acetoacetyl Coenzyme A:Acetate Coa-Transferase, EC 6.2.1.16
   Acetoacetate + ATP + Coenzyme A -> Acetoacetyl-CoA + AMP + Diphosphate  (cytosol)
   Genes: unknown gene and (EC2850400_RS13920 or EC2850400_RS07860 or WP_001295492.1)
   Rhea 16120; KEGG R01357; MetaNetX MNXR95136

18. Methylmalonyl-CoA mutase, EC 5.4.99.2
   Succinyl-CoA <-> (R)-methylmalonyl-CoA(5-)  (cytosol)
   Genes: EC2850400_RS08685 or WP_000064241.1
   MetaNetX MNXR3604

Subsystem: Propanoate metabolism